KBase model GCF_000816845.1: Reactions with no subsystem (part 1 of 2)
Organism: Rhizobium gallicum bv. gallicum R602sp
235 reactions and 273 genes.

1. FACOAL160(ISO), EC 6.2.1.3
   ATP + CoA + fa6 => PPi + AMP + fa6coa  (cytosol)
   Genes: RGR602_RS02480 and RGR602_RS25930 and RGR602_RS31440 and RGR602_RS20305

2. isohexadecanoyl-1-acylglycerol-3-phosphate O-acyltransferase, EC 2.3.1.51
   fa6coa + 1-isohexadecanoyl-sn-glycerol 3-phosphate => CoA + H+ + 1,2-diisohexadecanoyl-sn-glycerol 3-phosphate  (cytosol)
   Genes: RGR602_RS34640 and RGR602_RS02010 and RGR602_RS18500

3. isohexadecanoyl-phosphatidate cytidylyltransferase, EC 2.7.7.41
   CTP + 1,2-diisohexadecanoyl-sn-glycerol 3-phosphate <=> PPi + H+ + CDP-1,2-diisohexadecanoylglycerol  (cytosol)
   Genes: RGR602_RS08935 and RGR602_RS34635

4. isohexadecanoyl-CDPdiacylglycerol-serine O-phosphatidyltransferase, EC 2.7.8.8
   L-Serine + CDP-1,2-diisohexadecanoylglycerol => CMP + 2 H+ + Diisohexadecanoylphosphatidylserine  (cytosol)
   Genes: RGR602_RS06470

5. isohexadecanoyl-phosphatidylserine decarboxylase, EC 4.1.1.65
   2 H+ + Diisohexadecanoylphosphatidylserine <=> CO2 + Diisohexadecanoylphosphatidylethanolamine  (cytosol)
   Genes: RGR602_RS06475

6. isohexadecanoyl-CDPdiacylglycerol:sn-glycerol-3-phosphate 3-phosphatidyltransferase, EC 2.7.8.5
   Glycerol-3-phosphate + CDP-1,2-diisohexadecanoylglycerol <=> CMP + Diisohexadecanoylphosphatidylglycerophosphate  (cytosol)
   Genes: RGR602_RS06740 and RGR602_RS34625

7. isohexadecanoyl-Phosphatidylglycerophosphate phosphohydrolase, EC 3.1.3.27
   H2O + Diisohexadecanoylphosphatidylglycerophosphate => Phosphate + H+ + Diisohexadecanoylphosphatidylglycerol  (cytosol)
   Genes: RGR602_RS19950

8. isohexadecanoyl-cardiolipin synthase
   2 Diisohexadecanoylphosphatidylglycerol <=> Glycerol + Isohexadecanoylcardiolipin (B. subtilis)  (cytosol)
   Genes: RGR602_RS27780

9. stearoyl-cardiolipin synthase
   2 Phosphatidylglycerol dioctadecanoyl <=> Glycerol + Stearoylcardiolipin (B. subtilis)  (cytosol)
   Genes: RGR602_RS27780

10. isoheptadecanoyl-cardiolipin synthase
   2 Diisoheptadecanoylphosphatidylglycerol <=> Glycerol + Isoheptadecanoylcardiolipin (B. subtilis)  (cytosol)
   Genes: RGR602_RS27780

11. anteisoheptadecanoyl-cardiolipin synthase
   2 Dianteisoheptadecanoylphosphatidylglycerol <=> Glycerol + Anteisoheptadecanoylcardiolipin (B. subtilis)  (cytosol)
   Genes: RGR602_RS27780

12. myristoyl-cardiolipin synthase
   2 Phosphatidylglycerol ditetradecanoyl <=> Glycerol + Myristoylcardiolipin (B. subtilis)  (cytosol)
   Genes: RGR602_RS27780

13. isopentadecanoyl-cardiolipin synthase
   2 Diisopentadecanoylphosphatidylglycerol <=> Glycerol + Isopentadecanoylcardiolipin (B. subtilis)  (cytosol)
   Genes: RGR602_RS27780

14. palmitoyl-cardiolipin synthase
   2 Phosphatidylglycerol dihexadecanoyl <=> Glycerol + Palmitoylcardiolipin (B. subtilis)  (cytosol)
   Genes: RGR602_RS27780

15. isotetradecanoyl-cardiolipin synthase
   2 Diisotetradecanoylphosphatidylglycerol <=> Glycerol + Isotetradecanoylcardiolipin (B. subtilis)  (cytosol)
   Genes: RGR602_RS27780

16. anteisopentadecanoyl-cardiolipin synthase
   2 Dianteisopentadecanoylphosphatidylglycerol <=> Glycerol + Anteisopentadecanoylcardiolipin (B. subtilis)  (cytosol)
   Genes: RGR602_RS27780

17. GramNegativeBiomass auto biomass
   35.5403 H2O + 40.1102 ATP + 0.00309647 NAD + 0.00309647 NADP + 0.00309647 CoA + 0.00309647 FAD + 0.00309647 Pyridoxal phosphate + 0.00309647 S-Adenosyl-L-methionine + 0.219088 L-Glutamate + 0.00309647 Heme + 0.00309647 Mn2+ + 0.50987 Glycine + 0.00309647 Zn2+ + 0.427934 L-Alanine + 0.135407 GTP + 0.285438 L-Lysine + 0.200831 L-Aspartate + 0.00309647 GSH + 0.00309647 Sulfate + 0.246697 L-Arginine + 0.0841036 CTP + 0.219088 L-Glutamine + 0.179456 L-Serine + 0.00309647 TPP + 0.00309647 Cu2+ + 0.127801 L-Methionine + 0.0908319 UTP + 0.00309647 Ca2+ + 0.0472019 L-Tryptophan + 0.154519 L-Phenylalanine + 0.120677 L-Tyrosine + 0.0761465 L-Cysteine + 0.00309647 Tetrahydrofolate + 0.00309647 Cl- + 0.375389 L-Leucine + 0.0129434 dATP + 0.00309647 Putrescine + 0.0792636 L-Histidine + 0.184355 L-Proline + 0.200831 L-Asparagine + 0.00309647 Co2+ + 0.352233 L-Valine + 0.211073 L-Threonine + 0.00309647 Calomide + 0.00309647 10-Formyltetrahydrofolate + 0.00309647 K+ + 0.00309647 Riboflavin + 0.0190947 dGTP + 0.00309647 Mg + 0.00309647 Spermidine + 0.241799 L-Isoleucine + 0.00309647 5-Methyltetrahydrofolate + 0.0190947 dCTP + 0.0129434 TTP + 0.00309647 Siroheme + 0.0250106 Bactoprenyl diphosphate + 0.00309647 Fe2+ + 0.00309647 fe3 + 0.00309647 ACP + 0.00309647 2-Demethylmenaquinone 8 + 0.0250106 core oligosaccharide lipid A + 0.00309647 Menaquinone 8 + 0.010648 phosphatidylethanolamine dioctadecanoyl + 0.010648 Phosphatidylglycerol dioctadecanoyl + 0.00309647 Ubiquinone-8 + 0.0250106 Peptidoglycan polymer (n subunits) + 0.010648 Diisoheptadecanoylphosphatidylethanolamine + 0.010648 Dianteisoheptadecanoylphosphatidylethanolamine + 0.010648 Diisoheptadecanoylphosphatidylglycerol + 0.010648 Dianteisoheptadecanoylphosphatidylglycerol + 0.010648 Stearoylcardiolipin (B. subtilis) + 0.010648 Isoheptadecanoylcardiolipin (B. subtilis) + 0.010648 Anteisoheptadecanoylcardiolipin (B. subtilis) + Protein biosynthesis + DNA replication + RNA transcription => 40 ADP + 39.9969 Phosphate + 0.484594 PPi + 40 H+ + 0.00309647 Dimethylbenzimidazole + 0.00309647 Cobinamide + Biomass + 0.00309647 apo-ACP + 0.0250106 Peptidoglycan polymer (n-1 subunits)  (cytosol)

18. Peptidoglycan subunit synthesis
   Undecaprenyl-diphospho-N-acetylmuramoyl--N-acetylglucosamine-L-ala-D-glu-meso-2-6-diaminopimeloyl-D-ala-D-ala + Peptidoglycan polymer (n-1 subunits) <=> Bactoprenyl diphosphate + Peptidoglycan polymer (n subunits)  (cytosol)
   Genes: RGR602_RS29375 and RGR602_RS29105 and RGR602_RS00845 and RGR602_RS05940 and RGR602_RS07595

19. isohexadecanoyl-Diacylglycerol kinase, EC 2.7.1.107
   ATP + 1,2-Diisohexadecanoyl-sn-glycerol <=> ADP + 1,2-diisohexadecanoyl-sn-glycerol 3-phosphate  (cytosol)
   Genes: RGR602_RS10800

20. isohexadecanoyl-glycerol-3-phosphate O-acyltransferase, EC 2.3.1.15
   Glycerol-3-phosphate + fa6coa => CoA + 1-isohexadecanoyl-sn-glycerol 3-phosphate  (cytosol)
   Genes: RGR602_RS07460 and RGR602_RS06960

21. 14-methyl-pentadecanoyl-ACP:[acyl-carrier-protein] transferase, EC 2.3.1.0
   CoA + 2 H+ + 14-methyl-pentadecanoyl-ACP <=> fa6coa + ACP  (cytosol)
   Genes: RGR602_RS25140 and RGR602_RS06610

22. [Acyl-carrier-protein] acetyltransferase
   CoA + Myristoyl-ACP <=> Myristoyl-CoA + ACP  (cytosol)
   Genes: RGR602_RS25140 and RGR602_RS06610

23. myristoyl-glycerol-3-phosphate O-acyltransferase, EC 2.3.1.15
   Glycerol-3-phosphate + Myristoyl-CoA => CoA + 1-tetradecanoyl-sn-glycerol 3-phosphate  (cytosol)
   Genes: RGR602_RS07460 and RGR602_RS06960

24. myristoyl-1-acylglycerol-3-phosphate O-acyltransferase, EC 2.3.1.51
   H+ + Myristoyl-CoA + 1-tetradecanoyl-sn-glycerol 3-phosphate => CoA + 1,2-ditetradecanoyl-sn-glycerol 3-phosphate  (cytosol)
   Genes: RGR602_RS34640 and RGR602_RS02010 and RGR602_RS18500

25. stearyl-ACP:[acyl-carrier-protein] transferase, EC 2.3.1.3
   CoA + H+ + Octodecanoyl-ACP <=> strcoa + ACP  (cytosol)
   Genes: RGR602_RS06610 and RGR602_RS25140

26. stearoyl-1-acylglycerol-3-phosphate O-acyltransferase, EC 2.3.1.51
   H+ + strcoa + 1-octadecanoyl-sn-glycerol 3-phosphate => CoA + 1,2-dioctadecanoyl-sn-glycerol 3-phosphate  (cytosol)
   Genes: RGR602_RS34640 and RGR602_RS02010 and RGR602_RS18500

27. 13-methyl-tetra-decanoyl-ACP:[acyl-carrier-protein] transferase, EC 2.3.1.0
   CoA + 2 H+ + 13-methyl-tetra-decanoyl-ACP <=> fa3coa + ACP  (cytosol)
   Genes: RGR602_RS06610 and RGR602_RS25140

28. isopentadecanoyl-glycerol-3-phosphate O-acyltransferase, EC 2.3.1.15
   Glycerol-3-phosphate + fa3coa => CoA + 1-isopentadecanoyl-sn-glycerol 3-phosphate  (cytosol)
   Genes: RGR602_RS07460 and RGR602_RS06960

29. isopentadecanoyl-1-acylglycerol-3-phosphate O-acyltransferase, EC 2.3.1.51
   fa3coa + 1-isopentadecanoyl-sn-glycerol 3-phosphate => CoA + H+ + 1,2-diisopentadecanoyl-sn-glycerol 3-phosphate  (cytosol)
   Genes: RGR602_RS34640 and RGR602_RS02010 and RGR602_RS18500

30. isopentadecanoyl-Diacylglycerol kinase, EC 2.7.1.107
   ATP + 1,2-Diisopentadecanoyl-sn-glycerol <=> ADP + 1,2-diisopentadecanoyl-sn-glycerol 3-phosphate  (cytosol)
   Genes: RGR602_RS10800

31. isopentadecanoyl-phosphatidate cytidylyltransferase, EC 2.7.7.41
   CTP + 1,2-diisopentadecanoyl-sn-glycerol 3-phosphate <=> PPi + H+ + CDP-1,2-diisopentadecanoylglycerol  (cytosol)
   Genes: RGR602_RS34635 and RGR602_RS08935

32. isopentadecanoyl-CDPdiacylglycerol:sn-glycerol-3-phosphate 3-phosphatidyltransferase, EC 2.7.8.5
   Glycerol-3-phosphate + CDP-1,2-diisopentadecanoylglycerol <=> CMP + Diisopentadecanoylphosphatidylglycerophosphate  (cytosol)
   Genes: RGR602_RS06740 and RGR602_RS34625

33. isopentadecanoyl-Phosphatidylglycerophosphate phosphohydrolase, EC 3.1.3.27
   H2O + Diisopentadecanoylphosphatidylglycerophosphate => Phosphate + H+ + Diisopentadecanoylphosphatidylglycerol  (cytosol)
   Genes: RGR602_RS19950

34. isopentadecanoyl-CDPdiacylglycerol-serine O-phosphatidyltransferase, EC 2.7.8.8
   L-Serine + CDP-1,2-diisopentadecanoylglycerol => CMP + 2 H+ + Diisopentadecanoylphosphatidylserine  (cytosol)
   Genes: RGR602_RS06470

35. isopentadecanoyl-phosphatidylserine decarboxylase, EC 4.1.1.65
   2 H+ + Diisopentadecanoylphosphatidylserine <=> CO2 + Diisopentadecanoylphosphatidylethanolamine  (cytosol)
   Genes: RGR602_RS06475

36. 2-methylbutanoyl-CoA:[acyl-carrier-protein] transferase, EC 2.3.1.0
   2-Methylbutyryl-CoA + ACP <=> CoA + H+ + 2-methylbutyryl-ACP  (cytosol)
   Genes: RGR602_RS06610 and RGR602_RS25140

37. 4-methyl-3-oxo-hexanoyl-ACP:malonyl-[acyl-carrier-protein] C-acyltransferase (decarboxylating), EC 2.3.1.0
   Malonyl-acyl-carrierprotein- + 2-methylbutyryl-ACP => CO2 + ACP + 4-methyl-3-oxo-hexanoyl-ACP  (cytosol)
   Genes: RGR602_RS06965 and RGR602_RS21675 and RGR602_RS11155 and RGR602_RS11160 and RGR602_RS06625 and RGR602_RS01515

38. 2-methylpropionyl-CoA:[acyl-carrier-protein] transferase, EC 2.3.1.0
   Isobutyryl-CoA + ACP <=> CoA + H+ + isobutyryl-ACP  (cytosol)
   Genes: RGR602_RS06610 and RGR602_RS25140

39. 2-methylpropionyl-ACP:malonyl-[acyl-carrier-protein] C-acyltransferase (decarboxylating), EC 2.3.1.0
   Malonyl-acyl-carrierprotein- + isobutyryl-ACP => CO2 + ACP + 4-methyl-3-oxo-pentanoyl-ACP  (cytosol)
   Genes: RGR602_RS06965 and RGR602_RS21675 and RGR602_RS11155 and RGR602_RS11160 and RGR602_RS06625 and RGR602_RS01515

40. 14-methyl-hexa-decanoyl-ACP:[acyl-carrier-protein] transferase, EC 2.3.1.0
   CoA + 2 H+ + 14-methyl-hexa-decanoyl-ACP <=> fa12coa + ACP  (cytosol)
   Genes: RGR602_RS06610 and RGR602_RS25140

41. anteisoheptadecanoyl-1-acylglycerol-3-phosphate O-acyltransferase, EC 2.3.1.51
   fa12coa + 1-anteisoheptadecanoyl-sn-glycerol 3-phosphate => CoA + H+ + 1,2-dianteisoheptadecanoyl-sn-glycerol 3-phosphate  (cytosol)
   Genes: RGR602_RS34640 and RGR602_RS02010 and RGR602_RS18500

42. anteisoheptadecanoyl-Diacylglycerol kinase, EC 2.7.1.107
   ATP + 1,2-Dianteisoheptadecanoyl-sn-glycerol <=> ADP + 1,2-dianteisoheptadecanoyl-sn-glycerol 3-phosphate  (cytosol)
   Genes: RGR602_RS10800

43. anteisoheptadecanoyl-phosphatidate cytidylyltransferase, EC 2.7.7.41
   CTP + 1,2-dianteisoheptadecanoyl-sn-glycerol 3-phosphate <=> PPi + H+ + CDP-1,2-dianteisoheptadecanoylglycerol  (cytosol)
   Genes: RGR602_RS34635 and RGR602_RS08935

44. anteisoheptadecanoyl-CDPdiacylglycerol-serine O-phosphatidyltransferase, EC 2.7.8.8
   L-Serine + CDP-1,2-dianteisoheptadecanoylglycerol => CMP + 2 H+ + Dianteisoheptadecanoylphosphatidylserine  (cytosol)
   Genes: RGR602_RS06470

45. anteisoheptadecanoyl-phosphatidylserine decarboxylase, EC 4.1.1.65
   2 H+ + Dianteisoheptadecanoylphosphatidylserine <=> CO2 + Dianteisoheptadecanoylphosphatidylethanolamine  (cytosol)
   Genes: RGR602_RS06475

46. anteisoheptadecanoyl-CDPdiacylglycerol:sn-glycerol-3-phosphate 3-phosphatidyltransferase, EC 2.7.8.5
   Glycerol-3-phosphate + CDP-1,2-dianteisoheptadecanoylglycerol <=> CMP + Dianteisoheptadecanoylphosphatidylglycerophosphate  (cytosol)
   Genes: RGR602_RS06740 and RGR602_RS34625

47. anteisoheptadecanoyl-Phosphatidylglycerophosphate phosphohydrolase, EC 3.1.3.27
   H2O + Dianteisoheptadecanoylphosphatidylglycerophosphate => Phosphate + H+ + Dianteisoheptadecanoylphosphatidylglycerol  (cytosol)
   Genes: RGR602_RS19950

48. anteisoheptadecanoyl-glycerol-3-phosphate O-acyltransferase, EC 2.3.1.15
   Glycerol-3-phosphate + fa12coa => CoA + 1-anteisoheptadecanoyl-sn-glycerol 3-phosphate  (cytosol)
   Genes: RGR602_RS07460 and RGR602_RS06960

49. 12-methyl-tetra-decanoyl-ACP:[acyl-carrier-protein] transferase, EC 2.3.1.0
   CoA + 2 H+ + 12-methyl-tetra-decanoyl-ACP <=> fa4coa + ACP  (cytosol)
   Genes: RGR602_RS06610 and RGR602_RS25140

50. anteisopentadecanoyl-glycerol-3-phosphate O-acyltransferase, EC 2.3.1.15
   Glycerol-3-phosphate + fa4coa => CoA + 1-anteisopentadecanoyl-sn-glycerol 3-phosphate  (cytosol)
   Genes: RGR602_RS07460 and RGR602_RS06960

51. anteisopentadecanoyl-1-acylglycerol-3-phosphate O-acyltransferase, EC 2.3.1.51
   fa4coa + 1-anteisopentadecanoyl-sn-glycerol 3-phosphate => CoA + H+ + 1,2-dianteisopentadecanoyl-sn-glycerol 3-phosphate  (cytosol)
   Genes: RGR602_RS34640 and RGR602_RS02010 and RGR602_RS18500

52. anteisopentadecanoyl-phosphatidate cytidylyltransferase, EC 2.7.7.41
   CTP + 1,2-dianteisopentadecanoyl-sn-glycerol 3-phosphate <=> PPi + H+ + CDP-1,2-dianteisopentadecanoylglycerol  (cytosol)
   Genes: RGR602_RS34635 and RGR602_RS08935

53. anteisopentadecanoyl-CDPdiacylglycerol-serine O-phosphatidyltransferase, EC 2.7.8.8
   L-Serine + CDP-1,2-dianteisopentadecanoylglycerol => CMP + 2 H+ + Dianteisopentadecanoylphosphatidylserine  (cytosol)
   Genes: RGR602_RS06470

54. anteisopentadecanoyl-phosphatidylserine decarboxylase, EC 4.1.1.65
   2 H+ + Dianteisopentadecanoylphosphatidylserine <=> CO2 + Dianteisopentadecanoylphosphatidylethanolamine  (cytosol)
   Genes: RGR602_RS06475

55. anteisopentadecanoyl-CDPdiacylglycerol:sn-glycerol-3-phosphate 3-phosphatidyltransferase, EC 2.7.8.5
   Glycerol-3-phosphate + CDP-1,2-dianteisopentadecanoylglycerol <=> CMP + Dianteisopentadecanoylphosphatidylglycerophosphate  (cytosol)
   Genes: RGR602_RS06740 and RGR602_RS34625

56. anteisopentadecanoyl-Phosphatidylglycerophosphate phosphohydrolase, EC 3.1.3.27
   H2O + Dianteisopentadecanoylphosphatidylglycerophosphate => Phosphate + H+ + Dianteisopentadecanoylphosphatidylglycerol  (cytosol)
   Genes: RGR602_RS19950

57. anteisopentadecanoyl-Diacylglycerol kinase, EC 2.7.1.107
   ATP + 1,2-Dianteisopentadecanoyl-sn-glycerol <=> ADP + 1,2-dianteisopentadecanoyl-sn-glycerol 3-phosphate  (cytosol)
   Genes: RGR602_RS10800

58. 12-methyl-tridecanoyl-ACP:[acyl-carrier-protein] transferase, EC 2.3.1.0
   CoA + 2 H+ + 12-methyl-tridecanoyl-ACP <=> fa1coa + ACP  (cytosol)
   Genes: RGR602_RS25140 and RGR602_RS06610

59. isotetradecanoyl-1-acylglycerol-3-phosphate O-acyltransferase, EC 2.3.1.51
   fa1coa + 1-isotetradecanoyl-sn-glycerol 3-phosphate => CoA + H+ + 1,2-diisotetradecanoyl-sn-glycerol 3-phosphate  (cytosol)
   Genes: RGR602_RS34640 and RGR602_RS02010 and RGR602_RS18500

60. isotetradecanoyl-phosphatidate cytidylyltransferase, EC 2.7.7.41
   CTP + 1,2-diisotetradecanoyl-sn-glycerol 3-phosphate <=> PPi + H+ + CDP-1,2-diisotetradecanoylglycerol  (cytosol)
   Genes: RGR602_RS08935 and RGR602_RS34635

61. isotetradecanoyl-CDPdiacylglycerol-serine O-phosphatidyltransferase, EC 2.7.8.8
   L-Serine + CDP-1,2-diisotetradecanoylglycerol => CMP + 2 H+ + Diisotetradecanoylphosphatidylserine  (cytosol)
   Genes: RGR602_RS06470

62. isotetradecanoyl-phosphatidylserine decarboxylase, EC 4.1.1.65
   2 H+ + Diisotetradecanoylphosphatidylserine <=> CO2 + Diisotetradecanoylphosphatidylethanolamine  (cytosol)
   Genes: RGR602_RS06475

63. isotetradecanoyl-CDPdiacylglycerol:sn-glycerol-3-phosphate 3-phosphatidyltransferase, EC 2.7.8.5
   Glycerol-3-phosphate + CDP-1,2-diisotetradecanoylglycerol <=> CMP + Diisotetradecanoylphosphatidylglycerophosphate  (cytosol)
   Genes: RGR602_RS06740 and RGR602_RS34625

64. isotetradecanoyl-Phosphatidylglycerophosphate phosphohydrolase, EC 3.1.3.27
   H2O + Diisotetradecanoylphosphatidylglycerophosphate => Phosphate + H+ + Diisotetradecanoylphosphatidylglycerol  (cytosol)
   Genes: RGR602_RS19950

65. isotetradecanoyl-Diacylglycerol kinase, EC 2.7.1.107
   ATP + 1,2-Diisotetradecanoyl-sn-glycerol <=> ADP + 1,2-diisotetradecanoyl-sn-glycerol 3-phosphate  (cytosol)
   Genes: RGR602_RS10800

66. isotetradecanoyl-glycerol-3-phosphate O-acyltransferase, EC 2.3.1.15
   Glycerol-3-phosphate + fa1coa => CoA + 1-isotetradecanoyl-sn-glycerol 3-phosphate  (cytosol)
   Genes: RGR602_RS07460 and RGR602_RS06960

67. 15-methyl-hexa-decanoyl-ACP:[acyl-carrier-protein] transferase, EC 2.3.1.0
   CoA + 2 H+ + 15-methyl-hexa-decanoyl-ACP <=> fa11coa + ACP  (cytosol)
   Genes: RGR602_RS06610 and RGR602_RS25140

68. isoheptadecanoyl-glycerol-3-phosphate O-acyltransferase, EC 2.3.1.15
   Glycerol-3-phosphate + fa11coa => CoA + 1-isoheptadecanoyl-sn-glycerol 3-phosphate  (cytosol)
   Genes: RGR602_RS07460 and RGR602_RS06960

69. isoheptadecanoyl-1-acylglycerol-3-phosphate O-acyltransferase, EC 2.3.1.51
   fa11coa + 1-isoheptadecanoyl-sn-glycerol 3-phosphate => CoA + H+ + 1,2-diisoheptadecanoyl-sn-glycerol 3-phosphate  (cytosol)
   Genes: RGR602_RS34640 and RGR602_RS02010 and RGR602_RS18500

70. isoheptadecanoyl-Diacylglycerol kinase, EC 2.7.1.107
   ATP + 1,2-Diisoheptadecanoyl-sn-glycerol <=> ADP + 1,2-diisoheptadecanoyl-sn-glycerol 3-phosphate  (cytosol)
   Genes: RGR602_RS10800

71. isoheptadecanoyl-phosphatidate cytidylyltransferase, EC 2.7.7.41
   CTP + 1,2-diisoheptadecanoyl-sn-glycerol 3-phosphate <=> PPi + H+ + CDP-1,2-diisoheptadecanoylglycerol  (cytosol)
   Genes: RGR602_RS08935 and RGR602_RS34635

72. isoheptadecanoyl-CDPdiacylglycerol-serine O-phosphatidyltransferase, EC 2.7.8.8
   L-Serine + CDP-1,2-diisoheptadecanoylglycerol => CMP + 2 H+ + Diisoheptadecanoylphosphatidylserine  (cytosol)
   Genes: RGR602_RS06470

73. isoheptadecanoyl-phosphatidylserine decarboxylase, EC 4.1.1.65
   2 H+ + Diisoheptadecanoylphosphatidylserine <=> CO2 + Diisoheptadecanoylphosphatidylethanolamine  (cytosol)
   Genes: RGR602_RS06475

74. isoheptadecanoyl-CDPdiacylglycerol:sn-glycerol-3-phosphate 3-phosphatidyltransferase, EC 2.7.8.5
   Glycerol-3-phosphate + CDP-1,2-diisoheptadecanoylglycerol <=> CMP + Diisoheptadecanoylphosphatidylglycerophosphate  (cytosol)
   Genes: RGR602_RS06740 and RGR602_RS34625

75. isoheptadecanoyl-Phosphatidylglycerophosphate phosphohydrolase, EC 3.1.3.27
   H2O + Diisoheptadecanoylphosphatidylglycerophosphate => Phosphate + H+ + Diisoheptadecanoylphosphatidylglycerol  (cytosol)
   Genes: RGR602_RS19950

76. 3-methylbutanoyl-CoA:[acyl-carrier-protein] transferase, EC 2.3.1.0
   Isovaleryl-CoA + ACP <=> CoA + H+ + isovaleryl-ACP  (cytosol)
   Genes: RGR602_RS25140 and RGR602_RS06610

77. 3-methylbutanoyl-ACP:malonyl-[acyl-carrier-protein] C-acyltransferase (decarboxylating), EC 2.3.1.0
   Malonyl-acyl-carrierprotein- + isovaleryl-ACP => CO2 + ACP + 5-methyl-3-oxo-hexanoyl-ACP  (cytosol)
   Genes: RGR602_RS06965 and RGR602_RS21675 and RGR602_RS11155 and RGR602_RS11160 and RGR602_RS06625 and RGR602_RS01515

78. 5-methyl-3-oxo-hexanoyl-ACP:NADP+ oxidoreductase, EC 1.1.1.0
   NADPH + H+ + 5-methyl-3-oxo-hexanoyl-ACP <=> NADP + 5-methyl-3-hydroxy-hexanoyl-ACP  (cytosol)
   Genes: RGR602_RS32285 and RGR602_RS21430 and RGR602_RS24505 and RGR602_RS04165 and RGR602_RS20765 and RGR602_RS23795 and RGR602_RS34140 and RGR602_RS04825 and RGR602_RS12730 and RGR602_RS20515 and RGR602_RS20300 and RGR602_RS31245 and RGR602_RS20440 and RGR602_RS01805 and RGR602_RS32065 and RGR602_RS20210 and RGR602_RS00385 and RGR602_RS18780 and RGR602_RS10680 and RGR602_RS25195 and RGR602_RS30035 and RGR602_RS02385 and RGR602_RS31945 and RGR602_RS04525 and RGR602_RS06615 and RGR602_RS34145

79. 5-methyl-3-hydroxy-hexanoyl-ACP hydro-lyase, EC 4.2.1.0
   5-methyl-3-hydroxy-hexanoyl-ACP => H2O + 5-methyl-trans-hex-2-enoyl-ACP  (cytosol)

80. 5-methyl-trans-hex-2-enoyl-ACP:NADP+ oxidoreductase (A-specific), EC 1.3.1.0
   NADPH + H+ + 5-methyl-trans-hex-2-enoyl-ACP => NADP + 5-methyl-hexanoyl-ACP  (cytosol)
   Genes: RGR602_RS27075 and RGR602_RS24960 and RGR602_RS14760

81. 5-methyl-hexanoyl-ACP:malonyl-[acyl-carrier-protein] C-acyltransferase (decarboxylating), EC 2.3.1.0
   Malonyl-acyl-carrierprotein- + 5-methyl-hexanoyl-ACP => CO2 + ACP + 7-methyl-3-oxo-octanoyl-ACP  (cytosol)
   Genes: RGR602_RS06965 and RGR602_RS21675 and RGR602_RS11155 and RGR602_RS11160 and RGR602_RS06625 and RGR602_RS01515

82. 7-methyl-3-oxo-octanoyl-ACP:NADP+ oxidoreductase, EC 1.1.1.0
   NADPH + H+ + 7-methyl-3-oxo-octanoyl-ACP <=> NADP + 7-methyl-3-hydroxy-octanoyl-ACP  (cytosol)
   Genes: RGR602_RS32285 and RGR602_RS21430 and RGR602_RS24505 and RGR602_RS04165 and RGR602_RS20765 and RGR602_RS23795 and RGR602_RS34140 and RGR602_RS04825 and RGR602_RS12730 and RGR602_RS31245 and RGR602_RS20300 and RGR602_RS20515 and RGR602_RS20440 and RGR602_RS01805 and RGR602_RS32065 and RGR602_RS20210 and RGR602_RS00385 and RGR602_RS18780 and RGR602_RS10680 and RGR602_RS25195 and RGR602_RS30035 and RGR602_RS02385 and RGR602_RS31945 and RGR602_RS04525 and RGR602_RS34145 and RGR602_RS06615

83. 7-methyl-3-hydroxy-octanoyl-ACP hydro-lyase, EC 4.2.1.0
   7-methyl-3-hydroxy-octanoyl-ACP => H2O + 7-methyl-trans-oct-2-enoyl-ACP  (cytosol)

84. 7-methyl-trans-oct-2-enoyl-ACP:NAD+ oxidoreductase (A-specific), EC 1.3.1.0
   NADH + H+ + 7-methyl-trans-oct-2-enoyl-ACP => NAD + 7-methyl-octanoyl-ACP  (cytosol)
   Genes: RGR602_RS00735 and RGR602_RS04890

85. 7-methyl-octanoyl-ACP:malonyl-[acyl-carrier-protein] C-acyltransferase (decarboxylating), EC 2.3.1.0
   Malonyl-acyl-carrierprotein- + 7-methyl-octanoyl-ACP => CO2 + ACP + 9-methyl-3-oxo-decanoyl-ACP  (cytosol)
   Genes: RGR602_RS06965 and RGR602_RS21675 and RGR602_RS11155 and RGR602_RS11160 and RGR602_RS06625 and RGR602_RS01515

86. 9-methyl-3-oxo-decanoyl-ACP:NADP+ oxidoreductase, EC 1.1.1.0
   NADPH + H+ + 9-methyl-3-oxo-decanoyl-ACP <=> NADP + 9-methyl-3-hydroxy-decanoyl-ACP  (cytosol)
   Genes: RGR602_RS32285 and RGR602_RS21430 and RGR602_RS24505 and RGR602_RS04165 and RGR602_RS20765 and RGR602_RS23795 and RGR602_RS34140 and RGR602_RS04825 and RGR602_RS12730 and RGR602_RS20515 and RGR602_RS20300 and RGR602_RS31245 and RGR602_RS20440 and RGR602_RS01805 and RGR602_RS32065 and RGR602_RS20210 and RGR602_RS00385 and RGR602_RS18780 and RGR602_RS10680 and RGR602_RS25195 and RGR602_RS30035 and RGR602_RS02385 and RGR602_RS31945 and RGR602_RS04525 and RGR602_RS06615 and RGR602_RS34145

87. 9-methyl-3-hydroxy-decanoyl-ACP hydro-lyase, EC 4.2.1.0
   9-methyl-3-hydroxy-decanoyl-ACP => H2O + 9-methyl-trans-dec-2-enoyl-ACP  (cytosol)

88. 9-methyl-trans-dec-2-enoyl-ACP:NAD+ oxidoreductase (A-specific), EC 1.3.1.0
   NADH + H+ + 9-methyl-trans-dec-2-enoyl-ACP => NAD + 9-methyl-decanoyl-ACP  (cytosol)
   Genes: RGR602_RS00735 and RGR602_RS04890

89. 9-methyl-decanoyl-ACP:malonyl-[acyl-carrier-protein] C-acyltransferase (decarboxylating), EC 2.3.1.0
   Malonyl-acyl-carrierprotein- + 9-methyl-decanoyl-ACP => CO2 + ACP + 11-methyl-3-oxo-dodecanoyl-ACP  (cytosol)
   Genes: RGR602_RS06965 and RGR602_RS21675 and RGR602_RS11155 and RGR602_RS11160 and RGR602_RS06625 and RGR602_RS01515

90. 11-methyl-3-oxo-dodecanoyl-ACP:NADP+ oxidoreductase, EC 1.1.1.0
   NADPH + H+ + 11-methyl-3-oxo-dodecanoyl-ACP <=> NADP + 11-methyl-3-hydroxy-dodecanoyl-ACP  (cytosol)
   Genes: RGR602_RS32285 and RGR602_RS21430 and RGR602_RS24505 and RGR602_RS04165 and RGR602_RS20765 and RGR602_RS23795 and RGR602_RS34140 and RGR602_RS04825 and RGR602_RS12730 and RGR602_RS31245 and RGR602_RS20300 and RGR602_RS20515 and RGR602_RS20440 and RGR602_RS01805 and RGR602_RS32065 and RGR602_RS20210 and RGR602_RS00385 and RGR602_RS18780 and RGR602_RS10680 and RGR602_RS25195 and RGR602_RS30035 and RGR602_RS02385 and RGR602_RS31945 and RGR602_RS34145 and RGR602_RS06615 and RGR602_RS04525

91. 11-methyl-3-hydroxy-dodecanoyl-ACP hydro-lyase, EC 4.2.1.0
   11-methyl-3-hydroxy-dodecanoyl-ACP => H2O + 11-methyl-trans-dodec-2-enoyl-ACP  (cytosol)

92. 11-methyl-trans-dodec-2-enoyl-ACP:NAD+ oxidoreductase (A-specific), EC 1.3.1.0
   NADH + H+ + 11-methyl-trans-dodec-2-enoyl-ACP => NAD + 11-methyl-dodecanoyl-ACP  (cytosol)
   Genes: RGR602_RS00735 and RGR602_RS04890

93. 11-methyl-dodecanoyl-ACP:malonyl-[acyl-carrier-protein] C-acyltransferase (decarboxylating), EC 2.3.1.0
   Malonyl-acyl-carrierprotein- + 11-methyl-dodecanoyl-ACP => CO2 + ACP + 13-methyl-3-oxo-tetra-decanoyl-ACP  (cytosol)
   Genes: RGR602_RS06965 and RGR602_RS21675 and RGR602_RS11155 and RGR602_RS11160 and RGR602_RS06625 and RGR602_RS01515

94. 13-methyl-3-oxo-tetra-decanoyl-ACP:NADP+ oxidoreductase, EC 1.1.1.0
   NADPH + H+ + 13-methyl-3-oxo-tetra-decanoyl-ACP <=> NADP + 13-methyl-3-hydroxy-tetra-decanoyl-ACP  (cytosol)
   Genes: RGR602_RS32285 and RGR602_RS21430 and RGR602_RS24505 and RGR602_RS04165 and RGR602_RS20765 and RGR602_RS23795 and RGR602_RS34140 and RGR602_RS04825 and RGR602_RS12730 and RGR602_RS20515 and RGR602_RS31245 and RGR602_RS20300 and RGR602_RS20440 and RGR602_RS01805 and RGR602_RS32065 and RGR602_RS20210 and RGR602_RS00385 and RGR602_RS18780 and RGR602_RS10680 and RGR602_RS25195 and RGR602_RS30035 and RGR602_RS02385 and RGR602_RS31945 and RGR602_RS04525 and RGR602_RS06615 and RGR602_RS34145

95. 13-methyl-3-hydroxy-tetra-decanoyl-ACP hydro-lyase, EC 4.2.1.0
   13-methyl-3-hydroxy-tetra-decanoyl-ACP => H2O + 13-methyl-trans-tetra-dec-2-enoyl-ACP  (cytosol)

96. 13-methyl-trans-tetra-dec-2-enoyl-ACP:NAD+ oxidoreductase (A-specific), EC 1.3.1.0
   NADH + H+ + 13-methyl-trans-tetra-dec-2-enoyl-ACP => NAD + 13-methyl-tetra-decanoyl-ACP  (cytosol)
   Genes: RGR602_RS00735 and RGR602_RS04890

97. 13-methyl-tetra-decanoyl-ACP:malonyl-[acyl-carrier-protein] C-acyltransferase (decarboxylating), EC 2.3.1.0
   Malonyl-acyl-carrierprotein- + 13-methyl-tetra-decanoyl-ACP => CO2 + ACP + 15-methyl-3-oxo-hexa-decanoyl-ACP  (cytosol)
   Genes: RGR602_RS06965 and RGR602_RS21675 and RGR602_RS11155 and RGR602_RS11160 and RGR602_RS06625 and RGR602_RS01515

98. 15-methyl-3-oxo-hexa-decanoyl-ACP:NADP+ oxidoreductase, EC 1.1.1.0
   NADPH + H+ + 15-methyl-3-oxo-hexa-decanoyl-ACP <=> NADP + 15-methyl-3-hydroxy-hexa-decanoyl-ACP  (cytosol)
   Genes: RGR602_RS32285 and RGR602_RS21430 and RGR602_RS24505 and RGR602_RS04165 and RGR602_RS20765 and RGR602_RS23795 and RGR602_RS34140 and RGR602_RS04825 and RGR602_RS12730 and RGR602_RS20515 and RGR602_RS31245 and RGR602_RS20300 and RGR602_RS20440 and RGR602_RS01805 and RGR602_RS32065 and RGR602_RS20210 and RGR602_RS00385 and RGR602_RS18780 and RGR602_RS10680 and RGR602_RS25195 and RGR602_RS30035 and RGR602_RS02385 and RGR602_RS31945 and RGR602_RS06615 and RGR602_RS34145 and RGR602_RS04525

99. 15-methyl-3-hydroxy-hexa-decanoyl-ACP hydro-lyase, EC 4.2.1.0
   15-methyl-3-hydroxy-hexa-decanoyl-ACP => H2O + 15-methyl-trans-hexa-dec-2-enoyl-ACP  (cytosol)

100. 15-methyl-trans-hexa-dec-2-enoyl-ACP:NADP+ oxidoreductase (A-specific), EC 1.3.1.0
   NADPH + H+ + 15-methyl-trans-hexa-dec-2-enoyl-ACP => NADP + 15-methyl-hexa-decanoyl-ACP  (cytosol)
   Genes: RGR602_RS27075 and RGR602_RS24960 and RGR602_RS14760

101. 15-methyl-trans-hexa-dec-2-enoyl-ACP:NAD+ oxidoreductase (A-specific), EC 1.3.1.0
   NADH + H+ + 15-methyl-trans-hexa-dec-2-enoyl-ACP => NAD + 15-methyl-hexa-decanoyl-ACP  (cytosol)
   Genes: RGR602_RS00735 and RGR602_RS04890

102. 13-methyl-trans-tetra-dec-2-enoyl-ACP:NADP+ oxidoreductase (A-specific), EC 1.3.1.0
   NADPH + H+ + 13-methyl-trans-tetra-dec-2-enoyl-ACP => NADP + 13-methyl-tetra-decanoyl-ACP  (cytosol)
   Genes: RGR602_RS27075 and RGR602_RS24960 and RGR602_RS14760

103. 11-methyl-trans-dodec-2-enoyl-ACP:NADP+ oxidoreductase (A-specific), EC 1.3.1.0
   NADPH + H+ + 11-methyl-trans-dodec-2-enoyl-ACP => NADP + 11-methyl-dodecanoyl-ACP  (cytosol)
   Genes: RGR602_RS27075 and RGR602_RS24960 and RGR602_RS14760

104. 9-methyl-trans-dec-2-enoyl-ACP:NADP+ oxidoreductase (A-specific), EC 1.3.1.0
   NADPH + H+ + 9-methyl-trans-dec-2-enoyl-ACP => NADP + 9-methyl-decanoyl-ACP  (cytosol)
   Genes: RGR602_RS27075 and RGR602_RS24960 and RGR602_RS14760

105. 7-methyl-trans-oct-2-enoyl-ACP:NADP+ oxidoreductase (A-specific), EC 1.3.1.0
   NADPH + H+ + 7-methyl-trans-oct-2-enoyl-ACP => NADP + 7-methyl-octanoyl-ACP  (cytosol)
   Genes: RGR602_RS27075 and RGR602_RS24960 and RGR602_RS14760

106. 5-methyl-trans-hex-2-enoyl-ACP:NAD+ oxidoreductase (A-specific), EC 1.3.1.0
   NADH + H+ + 5-methyl-trans-hex-2-enoyl-ACP => NAD + 5-methyl-hexanoyl-ACP  (cytosol)
   Genes: RGR602_RS00735 and RGR602_RS04890

107. 4-methyl-3-oxo-pentanoyl-ACP:NADP+ oxidoreductase, EC 1.1.1.0
   NADPH + H+ + 4-methyl-3-oxo-pentanoyl-ACP <=> NADP + 4-methyl-3-hydroxy-pentanoyl-ACP  (cytosol)
   Genes: RGR602_RS32285 and RGR602_RS21430 and RGR602_RS24505 and RGR602_RS04165 and RGR602_RS20765 and RGR602_RS23795 and RGR602_RS34140 and RGR602_RS04825 and RGR602_RS12730 and RGR602_RS31245 and RGR602_RS20300 and RGR602_RS20515 and RGR602_RS20440 and RGR602_RS01805 and RGR602_RS32065 and RGR602_RS20210 and RGR602_RS00385 and RGR602_RS18780 and RGR602_RS10680 and RGR602_RS25195 and RGR602_RS30035 and RGR602_RS02385 and RGR602_RS31945 and RGR602_RS04525 and RGR602_RS34145 and RGR602_RS06615

108. 4-methyl-3-oxo-hexanoyl-ACP:NADP+ oxidoreductase, EC 1.1.1.0
   NADPH + H+ + 4-methyl-3-oxo-hexanoyl-ACP <=> NADP + 4-methyl-3-hydroxy-hexanoyl-ACP  (cytosol)
   Genes: RGR602_RS32285 and RGR602_RS21430 and RGR602_RS24505 and RGR602_RS04165 and RGR602_RS20765 and RGR602_RS23795 and RGR602_RS34140 and RGR602_RS04825 and RGR602_RS12730 and RGR602_RS20515 and RGR602_RS20300 and RGR602_RS31245 and RGR602_RS20440 and RGR602_RS01805 and RGR602_RS32065 and RGR602_RS20210 and RGR602_RS00385 and RGR602_RS18780 and RGR602_RS10680 and RGR602_RS25195 and RGR602_RS30035 and RGR602_RS02385 and RGR602_RS31945 and RGR602_RS06615 and RGR602_RS34145 and RGR602_RS04525

109. 4-methyl-3-hydroxy-hexanoyl-ACP hydro-lyase, EC 4.2.1.0
   4-methyl-3-hydroxy-hexanoyl-ACP => H2O + 4-methyl-trans-hex-2-enoyl-ACP  (cytosol)

110. 4-methyl-trans-hex-2-enoyl-ACP:NADP+ oxidoreductase (A-specific), EC 1.3.1.0
   NADPH + H+ + 4-methyl-trans-hex-2-enoyl-ACP => NADP + 4-methyl-hexanoyl-ACP  (cytosol)
   Genes: RGR602_RS27075 and RGR602_RS24960 and RGR602_RS14760

111. 4-methyl-hexanoyl-ACP:malonyl-[acyl-carrier-protein] C-acyltransferase (decarboxylating), EC 2.3.1.0
   Malonyl-acyl-carrierprotein- + 4-methyl-hexanoyl-ACP => CO2 + ACP + 6-methyl-3-oxo-octanoyl-ACP  (cytosol)
   Genes: RGR602_RS06965 and RGR602_RS21675 and RGR602_RS11155 and RGR602_RS11160 and RGR602_RS06625 and RGR602_RS01515

112. 6-methyl-3-oxo-octanoyl-ACP:NADP+ oxidoreductase, EC 1.1.1.0
   NADPH + H+ + 6-methyl-3-oxo-octanoyl-ACP <=> NADP + 6-methyl-3-hydroxy-octanoyl-ACP  (cytosol)
   Genes: RGR602_RS32285 and RGR602_RS21430 and RGR602_RS24505 and RGR602_RS04165 and RGR602_RS20765 and RGR602_RS23795 and RGR602_RS34140 and RGR602_RS04825 and RGR602_RS12730 and RGR602_RS31245 and RGR602_RS20300 and RGR602_RS20515 and RGR602_RS20440 and RGR602_RS01805 and RGR602_RS32065 and RGR602_RS20210 and RGR602_RS00385 and RGR602_RS18780 and RGR602_RS10680 and RGR602_RS25195 and RGR602_RS30035 and RGR602_RS02385 and RGR602_RS31945 and RGR602_RS04525 and RGR602_RS34145 and RGR602_RS06615

113. 6-methyl-3-hydroxy-octanoyl-ACP hydro-lyase, EC 4.2.1.0
   6-methyl-3-hydroxy-octanoyl-ACP => H2O + 6-methyl-trans-oct-2-enoyl-ACP  (cytosol)

114. 6-methyl-trans-oct-2-enoyl-ACP:NAD+ oxidoreductase (A-specific), EC 1.3.1.0
   NADH + H+ + 6-methyl-trans-oct-2-enoyl-ACP => NAD + 6-methyl-octanoyl-ACP  (cytosol)
   Genes: RGR602_RS00735 and RGR602_RS04890